Cardiolipin Biosynthesis CL(10:0/22:0/22:0/a-25:0) (SMP0179106, PW180798)

Organism: Homo sapiens
Category: Metabolite Pathway / Metabolic

Description:
Cardiolipin (CL) is an important component of the inner mitochondrial membrane where it constitutes about 20% of the total lipid composition. It is essential for the optimal function of numerous enzymes that are involved in mitochondrial energy metabolism (Wikipedia). Cardiolipin biosynthesis occurs mainly in the mitochondria, but there also exists an alternative synthesis route for CDP-diacylglycerol that takes place in the endoplasmic reticulum. This second route may supplement this pathway. All membrane-localized enzymes are coloured dark green in the image. First, dihydroxyacetone phosphate (or glycerone phosphate) from glycolysis is used by the cytosolic enzyme glycerol-3-phosphate dehydrogenase [NAD(+)] to synthesize sn-glycerol 3-phosphate. Second, the mitochondrial outer membrane enzyme glycerol-3-phosphate acyltransferase esterifies an acyl-group to the sn-1 position of sn-glycerol 3-phosphate to form 1-acyl-sn-glycerol 3-phosphate (lysophosphatidic acid or LPA). Third, the enzyme 1-acyl-sn-glycerol-3-phosphate acyltransferase converts LPA into phosphatidic acid (PA or 1,2-diacyl-sn-glycerol 3-phosphate) by esterifying an acyl-group to the sn-2 position of the glycerol backbone. PA is then transferred to the inner mitochondrial membrane to continue cardiolipin synthesis. Fourth, magnesium-dependent phosphatidate cytidylyltransferase catalyzes the conversion of PA into CDP-diacylglycerol. Fifth, CDP-diacylglycerol--glycerol-3-phosphate 3-phosphatidyltransferase synthesizes phosphatidylglycerophosphate (PGP). Sixth, phosphatidylglycerophosphatase and protein-tyrosine phosphatase dephosphorylates PGP to form phosphatidylglycerol (PG). Last, cardiolipin synthase catalyzes the synthesis of cardiolipin by transferring a phosphatidyl group from a second CDP-diacylglycerol to PG. It requires a divalent metal cation cofactor.

Proteins:
Glycerol-3-phosphate dehydrogenase [NAD(+)], cytoplasmic (GPD1, P21695); 1-Acyl-sn-glycerol-3-phosphate acyltransferase epsilon (AGPAT5, Q9NUQ2); Phosphatidate cytidylyltransferase 2 (CDS2, O95674); CDP-diacylglycerol--glycerol-3-phosphate 3-phosphatidyltransferase, mitochondrial (PGS1, Q32NB8); Phosphatidylglycerophosphatase and protein-tyrosine phosphatase 1 (PTPMT1, Q8WUK0); Glycerol-3-phosphate acyltransferase

Genes in the diagram:
GPAM

Metabolites:
CDP-DG(10:0/22:0); Coenzyme A; Cytidine monophosphate; Cytidine triphosphate; Decanoyl-CoA; Dihydroxyacetone phosphate; Docosanoyl-CoA; Glycerol 3-phosphate; Hydrogen Ion; LysoPA(10:0/0:0); NAD; NADH; PA(10:0/22:0); PG(16:0/16:0); PGP(10:0/22:0); Phosphate; Pyrophosphate; Water

Reactions among these elements:
1. Dihydroxyacetone phosphate + NADH => Glycerol 3-phosphate + NAD; catalyst: Glycerol-3-phosphate dehydrogenase [NAD(+)], cytoplasmic (GPD1)
2. Decanoyl-CoA + Glycerol 3-phosphate => Coenzyme A + LysoPA(10:0/0:0); catalyst: Glycerol-3-phosphate acyltransferase (GPAM), glycerol-3-phosphate acyltransferase
3. LysoPA(10:0/0:0) + Docosanoyl-CoA => Coenzyme A + PA(10:0/22:0); catalyst: 1-Acyl-sn-glycerol-3-phosphate acyltransferase epsilon

References:
PMID 16678169, PMID 21173190, PMID 22409430, PMID 18238778, PMID 16460752, PMID 24549054, PMID 7772607, PMID 14702039, PMID 17974005